De Novo Triacylglycerol Biosynthesis TG(18:2(9Z,12Z)/18:3(9Z,12Z,15Z)/20:1(11Z)) (SMP0066670, PW067680)

Organism: Mus musculus
Category: Metabolite Pathway / Metabolic

Reactions and transport
1. NADH + Dihydroxyacetone phosphate + Hydrogen Ion => NAD + Glycerol 3-phosphate; catalysed by Glycerol-3-phosphate dehydrogenase [NAD(+)], cytoplasmic (Gpd1)
2. Linoleoyl-CoA + Glycerol 3-phosphate => Coenzyme A + LPA(18:2(9Z,12Z)/0:0); catalysed by Glycerol-3-phosphate acyltransferase 1, mitochondrial (Gpam)
3. Transport: LPA(18:2(9Z,12Z)/0:0) [Mitochondrial Outer Membrane] => LPA(18:2(9Z,12Z)/0:0) [Endoplasmic Reticulum Membrane]
4. alpha-Linolenoyl-CoA + LPA(18:2(9Z,12Z)/0:0) => Coenzyme A + PA(18:2(9Z,12Z)/18:3(9Z,12Z,15Z)); catalysed by 1-acyl-sn-glycerol-3-phosphate acyltransferase beta (Agpat2)
5. PA(18:2(9Z,12Z)/18:3(9Z,12Z,15Z)) + Water => DG(18:2(9Z,12Z)/18:3(9Z,12Z,15Z)/0:0) + Phosphate; catalysed by Phosphatidate phosphatase LPIN1 (Lpin1)
6. DG(18:2(9Z,12Z)/18:3(9Z,12Z,15Z)/0:0) + Gondoyl-CoA => Coenzyme A + TG(18:2(9Z,12Z)/18:3(9Z,12Z,15Z)/20:1(11Z)); catalysed by Diacylglycerol O-acyltransferase 1 (Dgat1)

Linked pathways
Glycolysis via Dihydroxyacetone phosphate

Proteins
Diacylglycerol O-acyltransferase 1 (Dgat1, Q9Z2A7); Glycerol-3-phosphate acyltransferase 1, mitochondrial (Gpam, Q61586); Phosphatidate phosphatase LPIN1 (Lpin1, Q91ZP3); 1-acyl-sn-glycerol-3-phosphate acyltransferase beta (Agpat2, Q8K3K7); Glycerol-3-phosphate dehydrogenase [NAD(+)], cytoplasmic (Gpd1, P13707)

Metabolites
Coenzyme A; DG(18:2(9Z,12Z)/18:3(9Z,12Z,15Z)/0:0); Dihydroxyacetone phosphate; Glycerol 3-phosphate; Gondoyl-CoA; Hydrogen Ion; LPA(18:2(9Z,12Z)/0:0); Linoleoyl-CoA; NAD; NADH; PA(18:2(9Z,12Z)/18:3(9Z,12Z,15Z)); Phosphate; TG(18:2(9Z,12Z)/18:3(9Z,12Z,15Z)/20:1(11Z)); Water; alpha-Linolenoyl-CoA

Description
A triglyceride (TG, triacylglycerol, TAG, or triacylglyceride) is an ester derived from glycerol and three fatty acids. Triglycerides are the main constituents of body fat in humans and other animals, as well as vegetable fat. They are also present in the blood to enable the bidirectional transference of adipose fat and blood glucose from the liver, and are a major component of human skin oils (Wikipedia). De novo biosynthesis of triglycerides is also known as the phosphatidic acid pathway, and it is mainly associated with the liver and adipose tissue. All membrane-localized enzymes are coloured dark green in the image. First, dihydroxyacetone phosphate (or glycerone phosphate) from glycolysis is used by the cytosolic enzyme glycerol-3-phosphate dehydrogenase [NAD(+)] to synthesize sn-glycerol 3-phosphate. Second, the mitochondrial outer membrane enzyme glycerol-3-phosphate acyltransferase esterifies an acyl-group to the sn-1 position of sn-glycerol 3-phosphate to form 1-acyl-sn-glycerol 3-phosphate (lysophosphatidic acid or LPA). The next three steps are localized to the endoplasmic reticulum membrane. The enzyme 1-acyl-sn-glycerol-3-phosphate acyltransferase converts LPA into phosphatidic acid (1,2-diacyl-sn-glycerol 3-phosphate) by esterifying an acyl-group to the sn-2 position of the glycerol backbone. Next, magnesium-dependent phosphatidate phosphatase catalyzes the conversion of phosphatidic acid into diacylglycerol. Last, the enzyme diacylglycerol O-acyltransferase synthesizes triacylglycerol from diacylglycerol and a fatty acyl-CoA.

References
PMID 8944226, PMID 3027100, PMID 3755721, PMID 3015943, PMID 11792863, PMID 11138012, PMID 16141072